One subsystem of KBase model GCF_001447335.1, a genome-scale metabolic model of Aeromonas schubertii: 5 reactions and 3 genes.
The model file names no subsystems; reactions are grouped by the subsystem or pathway that their identifiers have in BiGG, VMH, KEGG or MetaCyc, so a group may be only a fragment of its pathway.

1. Na+/Proline-L symporter
   L-Proline [extracellular space] + Na+ [extracellular space] <-> L-Proline [cytosol] + Na+ [cytosol]
   Genes: WL1483_RS15740

2. L-lactate reversible transport via proton symport
   H+ [extracellular space] + L-Lactate [extracellular space] <-> H+ [cytosol] + L-Lactate [cytosol]
   Genes: WL1483_RS15655

3. Fucose 1-phosphate transport via phosphate antiport
   2 Phosphate [cytosol] + L-Fucose 1-phosphate [extracellular space] <-> 2 Phosphate [extracellular space] + L-Fucose 1-phosphate [cytosol]
   Genes: WL1483_RS06510

4. Mannose-6-phosphate transport via phosphate antiport
   2 Phosphate [cytosol] + D-mannose-6-phosphate [extracellular space] <-> 2 Phosphate [extracellular space] + D-mannose-6-phosphate [cytosol]
   Genes: WL1483_RS06510

5. calcium transport in/out via proton antiporter, EC 2.A.19.-.-
   Ca2+ [extracellular space] + H+ [cytosol] -> Ca2+ [cytosol] + H+ [extracellular space]

Subsystem: Transport, extracellular